Glycolysis / Gluconeogenesis in Saccharomyces cerevisiae S288C
Subsystem of cerevisiaeMod2 (notblank/Sacaromises-B-and-C), a genome-scale metabolic model of Saccharomyces cerevisiae S288C. It holds 17 reactions and 31 genes.
The model file names no subsystems; reactions are grouped by the subsystem or pathway that their identifiers have in BiGG, VMH, KEGG or MetaCyc, so a group may be only a fragment of its pathway.

1. Aldehyde dehydrogenase  acetylaldehyde  NAD   mitochondrial, EC 1.2.1.3, 1.2.1.5
   Acetaldehyde + H2O + NAD+ => Acetate + 2 H+ + NADH  (mitochondria)
   Genes: ALD4 [YOR374W]

2. Enolase, EC 4.2.1.11
   D-Glycerate 2-phosphate <=> H2O + Phosphoenolpyruvate  (cytosol)
   Genes: ERR2 [YPL281C] or ENO1 [YGR254W] or ENO2 [YHR174W] or ERR1 [YOR393W] or ERR3 [YMR323W]

3. Pyruvate kinase, EC 2.7.1.40
   ADP + H+ + Phosphoenolpyruvate => ATP + Pyruvate  (cytosol)
   Genes: CDC19 [YAL038W] or PYK2 [YOR347C]

4. Glucose 6 phosphate isomerase, EC 5.3.1.9
   Beta D glucose 6 phosphate <=> D-Fructose 6-phosphate  (cytosol)
   Genes: PGI1 [YBR196C]

5. Phosphofructokinase, EC 2.7.1.11
   ATP + D-Fructose 6-phosphate => ADP + D-Fructose 1,6-bisphosphate + H+  (cytosol)
   Genes: PFK1 [YGR240C] and PFK2 [YMR205C]

6. Fructose-bisphosphate aldolase, EC 4.1.2.13
   D-Fructose 1,6-bisphosphate <=> Dihydroxyacetone phosphate + Glyceraldehyde 3-phosphate  (cytosol)
   Genes: FBA1 [YKL060C]

7. Triose-phosphate isomerase, EC 5.3.1.1
   Dihydroxyacetone phosphate <=> Glyceraldehyde 3-phosphate  (cytosol)
   Genes: TPI1 [YDR050C]

8. Glyceraldehyde-3-phosphate dehydrogenase, EC 1.2.1.12, 1.2.1.59
   Glyceraldehyde 3-phosphate + NAD+ + Phosphate <=> 3-Phospho-D-glyceroyl phosphate + H+ + NADH  (cytosol)
   Genes: TDH1 [YJL052W] or TDH2 [YJR009C] or TDH3 [YGR192C]

9. Diphosphoglyceromutase, EC 5.4.2.4
   3-Phospho-D-glyceroyl phosphate <=> 2 3 Disphospho D glycerate + H+  (cytosol)
   Genes: GPM1 [YKL152C]

10. Phosphoglycerate kinase, EC 2.7.2.3
   3-Phospho-D-glycerate + ATP <=> 3-Phospho-D-glyceroyl phosphate + ADP  (cytosol)
   Genes: PGK1 [YCR012W]

11. Fructose-bisphosphatase, EC 3.1.3.11
   D-Fructose 1,6-bisphosphate + H2O => D-Fructose 6-phosphate + Phosphate  (cytosol)
   Genes: FBP1 [YLR377C]

12. Glucose-6-phosphate isomerase, EC 5.3.1.9
   D-Glucose 6-phosphate <=> D-Fructose 6-phosphate  (cytosol)
   Genes: PGI1 [YBR196C]

13. Glycogen phosphorylase
   Glycogen + Phosphate => D-Glucose 1-phosphate  (cytosol)
   Genes: GPH1 [YPR160W]

14. Hexokinase (D-glucose:ATP), EC 2.7.1.1, 2.7.1.2
   ATP + D-Glucose => ADP + D-Glucose 6-phosphate + H+  (cytosol)
   Genes: HXK1 [YFR053C] or HXK2 [YGL253W] or GLK1 [YCL040W]

15. Malate dehydrogenase  peroxisomal, EC 1.1.1.299, 1.1.1.37
   L-Malate + NAD+ <=> H+ + NADH + Oxaloacetate  (peroxisome/glyoxysome)
   Genes: MDH3 [YDL078C]

16. Pyruvate dehydrogenase, EC 1.2.1, 1.2.1.51, 1.2.4.1
   CoA + NAD+ + Pyruvate => Acetyl-CoA + CO2 + NADH  (mitochondria)
   Genes: (PDB1 [YBR221C] and PDA1 [YER178W]) and LAT1 [YNL071W] and LPD1 [YFL018C] and PDX1 [YGR193C]

17. Phosphoglycerate mutase, EC 5.4.2.1, 5.4.2.11, 5.4.2.12
   D-Glycerate 2-phosphate <=> 3-Phospho-D-glycerate  (cytosol)
   Genes: GPM1 [YKL152C] or GPM2 [YDL021W] or GPM3 [YOL056W]

Genes: ALD4, GPM1, ERR2, ENO1, ENO2, ERR1, ERR3, FBA1, FBP1, PGI1, TDH1, TDH2, TDH3, GPH1, HXK1, HXK2, GLK1, MDH3, PDB1, PDA1, LAT1, LPD1, PDX1, PFK1, PFK2, PGK1, GPM2, GPM3, CDC19, PYK2, TPI1